Organism: Bos taurus
Category: Metabolic
Propagated by homology from PW039186

## Description
A triglyceride (TG, triacylglycerol, TAG, or triacylglyceride) is an ester derived from glycerol and three fatty acids. Triglycerides are the main constituents of body fat in humans and other animals, as well as vegetable fat. They are also present in the blood to enable the bidirectional transference of adipose fat and blood glucose from the liver, and are a major component of human skin oils. (Wikipedia) De novo biosynthesis of triglycerides is also known as the phosphatidic acid pathway, and it is mainly associated with the liver and adipose tissue. All membrane-localized enzymes are coloured dark green in the image. First, dihydroxyacetone phosphate (or glycerone phosphate) from glycolysis is used by the cytosolic enzyme glycerol-3-phosphate dehydrogenase [NAD(+)] to synthesize sn-glycerol 3-phosphate. Second, the mitochondrial outer membrane enzyme glycerol-3-phosphate acyltransferase esterifies an acyl-group to the sn-1 position of sn-glycerol 3-phosphate to form 1-acyl-sn-glycerol 3-phosphate (lysophosphatidic acid or LPA). The next three steps are localized to the endoplasmic reticulum membrane. The enzyme 1-acyl-sn-glycerol-3-phosphate acyltransferase converts LPA into phosphatidic acid (1,2-diacyl-sn-glycerol 3-phosphate) by esterifying an acyl-group to the sn-2 position of the glycerol backbone. Next, magnesium-dependent phosphatidate phosphatase catalyzes the conversion of phosphatidic acid into diacylglycerol. Last, the enzyme diacylglycerol O-acyltransferase synthesizes triacylglycerol from diacylglycerol and a fatty acyl-CoA.

## Reactions among these elements
1. Dihydroxyacetone phosphate + NADH => Glycerol 3-phosphate + NAD; catalyst: Glycerol-3-phosphate dehydrogenase [NAD(+)], cytoplasmic (GPD1)
2. Anteisoheneicosanoyl-CoA + Glycerol 3-phosphate => Coenzyme A + LysoPA(a-21:0/0:0); catalyst: Glycerol-3-phosphate acyltransferase (GNPAT)
3. LysoPA(a-21:0/0:0) + Anteisopentadecanoyl-CoA => Coenzyme A + PA(a-21:0/a-15:0); catalyst: 1-Acyl-sn-glycerol-3-phosphate acyltransferase (AGPAT1)
4. PA(a-21:0/a-15:0) + Water => DG(a-21:0/a-15:0/0:0) + Phosphate; catalyst: Phosphatidate phosphatase
5. DG(a-21:0/a-15:0/0:0) + Octanoyl-CoA => TG(a-21:0/a-15:0/8:0) + Coenzyme A; catalyst: Diacylglycerol O-acyltransferase

## Proteins
Glycerol-3-phosphate dehydrogenase [NAD(+)], cytoplasmic (GPD1, Q5EA88)

## Metabolites
Anteisoheneicosanoyl-CoA; Anteisopentadecanoyl-CoA; Coenzyme A; DG(a-21:0/a-15:0/0:0); Dihydroxyacetone phosphate; Glycerol 3-phosphate; Hydrogen Ion; LysoPA(a-21:0/0:0); NAD; NADH; Octanoyl-CoA; PA(a-21:0/a-15:0); Phosphate; TG(a-21:0/a-15:0/8:0); Water

Pathway: De Novo Triacylglycerol Biosynthesis TG(a-21:0/a-15:0/8:0) (PW164376)